Purine metabolism in Archaeoglobus fulgidus (strain ATCC 49558 / VC-16 / DSM 4304 / JCM 9628 / NBRC 100126)
Subsystem of Path2Models BMID000000140871, a genome-scale metabolic model of Archaeoglobus fulgidus (strain ATCC 49558 / VC-16 / DSM 4304 / JCM 9628 / NBRC 100126). It holds 64 reactions and 96 genes.
The model assigns no subsystems; reactions are grouped by the KEGG pathway of their KEGG reaction, so a group may be only a fragment of its pathway. Arrows are two-way because the pipeline did not curate directions.

1. ATP:D-ribose-5-phosphate diphosphotransferase, EC 2.7.6.1
   H(+) + AMP + 5-phosphoribosyl diphosphate <=> ATP + D-ribose 5-phosphate  (intracellular)
   Genes: AF_RS02990 [AF0589] or AF_RS07160 [AF1419] or MetaCyc_GJBC_603_MONOMER or MetaCyc_GJBC_1450_MONOMER
   KEGG R01049

2. D-Ribose 1,5-phosphomutase, EC 5.4.2.2, 5.4.2.7
   alpha-D-ribose 1-phosphate(2-) <=> D-ribose 5-phosphate  (intracellular)
   Genes: glmM [AF0458]
   KEGG R01057

3. 5-phosphoribosylamine:diphosphate phospho-alpha-D-ribosyltransferase (glutamate-amidating), EC 2.4.2.14
   H2O + L-glutamine zwitterion + 5-phosphoribosyl diphosphate <=> diphosphate(3-) + 5-phosphonato-D-ribosylaminium(1-) + L-glutamate  (intracellular)
   Genes: purF [AF0873] or MetaCyc_GJBC_892_MONOMER
   KEGG R01072

4. Xanthosine-5'-phosphate:L-glutamine amido-ligase (AMP-forming), EC 6.3.4.1, 6.3.5.2
   H2O + 5'-xanthylate(2-) + ATP + L-glutamine zwitterion <=> 2 H(+) + diphosphate(3-) + GMP(3-) + AMP + L-glutamate  (intracellular)
   Genes: guaA [AF0253] or AF_RS06670 [AF1320] or MetaCyc_GJBC_522_MONOMER or MetaCyc_GJBC_257_MONOMER or MetaCyc_GJBC_1350_MONOMER
   KEGG R01231

5. 5'-Phosphoribosylformylglycinamide:L-glutamine amido-ligase (ADP-forming), EC 6.3.5.3
   H2O + ATP + L-glutamine zwitterion + N(2)-formyl-N(1)-(5-phospho-D-ribosyl)glycinamide(2-) <=> H(+) + 2-(Formamido)-N1-(5-prime-phosphoribosyl)acetamidine + ADP + L-glutamate + phosphate  (intracellular)
   Genes: purQ [AF1260] or purL [AF1940] or purS [AF1941] or MetaCyc_GJBC_1285_MONOMER or MetaCyc_GJBC_1977_MONOMER
   KEGG R04463

6. 2-(Formamido)-N1-(5-phosphoribosyl)acetamidine cyclo-ligase (ADP-forming), EC 6.3.3.1
   H(+) + ATP + 2-(Formamido)-N1-(5-prime-phosphoribosyl)acetamidine <=> H(+) + 5-amino-1-(5-phosphonato-D-ribosyl)imidazol-3-ium + ADP + phosphate  (intracellular)
   Genes: purM [AF1693] or MetaCyc_GJBC_1727_MONOMER
   KEGG R04208

7. 1-(5-phospho-D-ribosyl)-5-amino-4-imidazolecarboxylate carboxy-lyase, EC 4.1.1.21
   2 H(+) + 5-amino-1-(5-phosphonato-D-ribosyl)imidazole-4-carboxylate <=> CO(2) + 5-amino-1-(5-phosphonato-D-ribosyl)imidazol-3-ium  (intracellular)
   Genes: MetaCyc_GJBC_1296_MONOMER
   KEGG R04209

8. ATP:carbamate phosphotransferase, EC 2.7.2.2
   2 H(+) + carbamoyl phosphate(2-) + ADP <=> CO(2) + NH4(+) + ATP  (intracellular)
   KEGG R00150

9. Adenine aminohydrolase, EC 3.5.4.2
   H(+) + adenine + H2O <=> NH4(+) + hypoxanthine  (intracellular)
   Genes: ade [AF0240] or MetaCyc_GJBC_244_MONOMER
   KEGG R01244

10. IMP:diphosphate phospho-D-ribosyltransferase, EC 2.4.2.8
   hypoxanthine + 5-phosphoribosyl diphosphate <=> diphosphate(3-) + IMP(2-)  (intracellular)
   Genes: MetaCyc_GJBC_243_MONOMER or MetaCyc_GJBC_1824_MONOMER
   KEGG R01132

11. IMP:L-aspartate ligase (GDP-forming), EC 6.3.4.4
   H(+) + IMP(2-) + L-aspartate(1-) + GTP <=> 2 H(+) + GDP(2-) + N(6)-(1,2-dicarboxylatoethyl)-AMP(4-) + phosphate  (intracellular)
   Genes: AF_RS04265 [AF0841] or MetaCyc_GJBC_859_MONOMER
   KEGG R01135

12. N6-(1,2-dicarboxyethyl)AMP AMP-lyase (fumarate-forming), EC 4.3.2.2
   AMP + fumarate(2-) <=> N(6)-(1,2-dicarboxylatoethyl)-AMP(4-)  (intracellular)
   Genes: purB [AF2242] or MetaCyc_GJBC_2289_MONOMER
   KEGG R01083

13. 2'-Deoxyguanosine 5'-diphosphate:oxidized-thioredoxin 2'-oxidoreductase, EC 1.17.4.1
   thioredoxin + GDP(2-) <=> thioredoxin disulfide + H2O + dGDP  (intracellular)
   Genes: AF_RS08370 [AF1664]
   KEGG R02019

14. ATP:dGDP phosphotransferase, EC 2.7.4.6
   H(+) + ATP + dGDP <=> dGTP(3-) + ADP  (intracellular)
   Genes: ndk [AF0767] or MetaCyc_GJBC_783_MONOMER
   KEGG R01857

15. Deoxyguanosine 5'-triphosphate:DNA deoxynucleotidyltransferase (DNA-directed), EC 2.7.7.7
   diphosphate(3-) + DNA <=> dGTP(3-) + DNA  (intracellular)
   Genes: priL [AF0336] or pol [AF0497] or AF_RS03520 [AF0693m] or AF_RS04920 [AF0972] or polC [AF1722] or AF_RS09000 [AF1790]
   KEGG R00376

16. 2'-Deoxyguanosine 5'-triphosphate diphosphohydrolase, EC 3.5.4.25, 3.6.1.-, 3.6.1.19, 3.6.1.23, 3.6.1.55, 3.6.1.56
   H2O + dGTP(3-) <=> H(+) + diphosphate(3-) + dGMP(2-)  (intracellular)
   Genes: AF_RS11265 [AF2237]
   KEGG R01855

17. 2'-Deoxyguanosine 5'-monophosphate phosphohydrolase, EC 3.1.3.2, 3.1.3.31, 3.1.3.5, 3.1.3.6, 3.6.1.11
   H2O + dGMP(2-) <=> 2'-deoxyguanosine + phosphate  (intracellular)
   Genes: surE [AF0942]
   KEGG R01968

18. ATP:deoxyguanosine 5'-phosphotransferase, EC 2.7.1.113, 2.7.1.74
   H(+) + dGMP(2-) + ADP <=> ATP + 2'-deoxyguanosine  (intracellular)
   Genes: surE [AF0942]
   KEGG R01967

19. ATP diphosphate-lyase (cyclizing; 3',5'-cyclic-AMP-forming), EC 4.6.1.1
   ATP <=> diphosphate(3-) + 3',5'-cyclic AMP(1-)  (intracellular)
   Genes: cyaB [AF1988]
   KEGG R00089

20. ATP:polynucleotide adenylyltransferase, EC 2.7.7.19, 2.7.7.48, 2.7.7.6
   ATP + A 3'-phosphopolynucleotide <=> diphosphate(3-) + A 3'-phosphopolynucleotide  (intracellular)
   Genes: AF_RS00265 [AF0056] or AF_RS01030 [AF0207] or spt4 [AF1116] or rpoE [AF1117] or AF1130 or AF_RS05720 [AF1131] or AF_RS07720 [AF1530] or AF_RS09470 [AF1885] or AF_RS09475 [AF1886] or rpoB [AF1887] or AF_RS09485 [AF1888] or rpoA2 [AF1889] or AF_RS11500 [AF2282] or AF_RS06240 [AF1235]
   KEGG R00435

21. GTP:RNA guanylyltransferase (DNA-directed), EC 2.7.7.48, 2.7.7.6
   A 3'-phosphopolynucleotide + GTP <=> diphosphate(3-) + A 3'-phosphopolynucleotide  (intracellular)
   Genes: AF_RS00265 [AF0056] or AF_RS01030 [AF0207] or spt4 [AF1116] or rpoE [AF1117] or AF1130 or AF_RS05720 [AF1131] or AF_RS07720 [AF1530] or AF_RS09470 [AF1885] or AF_RS09475 [AF1886] or rpoB [AF1887] or AF_RS09485 [AF1888] or rpoA2 [AF1889] or AF_RS11500 [AF2282] or AF_RS06240 [AF1235]
   KEGG R00441

22. Deoxyadenosine 5'-triphosphate:DNA deoxynucleotidyltransferase (DNA-directed), EC 2.7.7.7
   diphosphate(3-) + DNA <=> dATP + DNA  (intracellular)
   Genes: priL [AF0336] or pol [AF0497] or AF_RS03520 [AF0693m] or AF_RS04920 [AF0972] or polC [AF1722] or AF_RS09000 [AF1790]
   KEGG R00375

23. ATP:dADP phosphotransferase, EC 2.7.4.6
   ATP + dADP <=> dATP + ADP  (intracellular)
   Genes: ndk [AF0767] or MetaCyc_GJBC_783_MONOMER
   KEGG R01137

24. dATP:pyruvate 2-O-phosphotransferase, EC 2.7.1.40
   pyruvate + dATP <=> H(+) + dADP + phosphoenolpyruvate  (intracellular)
   Genes: ndk [AF0767]
   KEGG R01138

25. 2'-Deoxyadenosine 5'-diphosphate:oxidized-thioredoxin 2'-oxidoreductase, EC 1.17.4.1
   thioredoxin + ADP <=> thioredoxin disulfide + H2O + dADP  (intracellular)
   Genes: AF_RS08370 [AF1664] or MetaCyc_GJBC_1698_MONOMER
   KEGG R02017

26. ATP:dAMP phosphotransferase, EC 2.7.4.11, 2.7.4.3
   dADP + ADP <=> ATP + dAMP  (intracellular)
   Genes: AF_RS03430 [AF0676]
   KEGG R01547

27. 2'-Deoxyadenosine 5'-monophosphate phosphohydrolase, EC 3.1.3.5
   H2O + dAMP <=> 2'-deoxyadenosine + phosphate  (intracellular)
   Genes: surE [AF0942]
   KEGG R02088

28. ATP:deoxyadenosine 5'-phosphotransferase, EC 2.7.1.74, 2.7.1.76
   H(+) + dAMP + ADP <=> ATP + 2'-deoxyadenosine  (intracellular)
   Genes: surE [AF0942]
   KEGG R02089

29. ATP:pyruvate 2-O-phosphotransferase, EC 2.7.1.40
   pyruvate + ATP <=> H(+) + ADP + phosphoenolpyruvate  (intracellular)
   Genes: ndk [AF0767] or ppsA [AF0710]
   KEGG R00200

30. GTP:pyruvate 2-O-phosphotransferase, EC 2.7.1.40
   H(+) + pyruvate + GTP <=> H(+) + GDP(2-) + phosphoenolpyruvate  (intracellular)
   Genes: ndk [AF0767]
   KEGG R00430

31. ATP:GDP phosphotransferase, EC 2.7.4.6, 2.7.4.8
   H(+) + GTP + ADP <=> ATP + GDP(2-)  (intracellular)
   Genes: ndk [AF0767] or MetaCyc_GJBC_783_MONOMER
   KEGG R00330

32. GTP phosphohydrolase, EC 3.6.1.15, 3.6.1.3, 3.6.1.5, 3.6.5.-, 3.6.5.1, 3.6.5.2, 3.6.5.3, 3.6.5.4, 3.6.5.5, 3.6.5.6, 3.6.5.n1
   H(+) + H2O + GTP <=> H(+) + GDP(2-) + phosphate  (intracellular)
   Genes: MetaCyc_GJBC_552_MONOMER or MetaCyc_GJBC_2254_MONOMER or MetaCyc_GJBC_959_MONOMER
   KEGG R00335

33. dGTP:pyruvate 2-O-phosphotransferase, EC 2.7.1.40
   pyruvate + dGTP(3-) <=> H(+) + dGDP + phosphoenolpyruvate  (intracellular)
   Genes: ndk [AF0767]
   KEGG R01858

34. Xanthosine-5'-phosphate:ammonia ligase (AMP-forming), EC 6.3.4.1, 6.3.5.2
   2 H(+) + diphosphate(3-) + GMP(3-) + AMP <=> NH4(+) + 5'-xanthylate(2-) + ATP  (intracellular)
   Genes: guaA [AF0253] or AF_RS06670 [AF1320]
   KEGG R01230

35. IMP:NAD+ oxidoreductase, EC 1.1.1.205
   H(+) + NADH(2-) + 5'-xanthylate(2-) <=> IMP(2-) + H2O + NAD(+)  (intracellular)
   Genes: AF_RS06360 [AF1259] or MetaCyc_GJBC_865_MONOMER or MetaCyc_GJBC_1284_MONOMER or MetaCyc_GJBC_2162_MONOMER
   KEGG R01130

36. Inosine 5'-monophosphate phosphohydrolase, EC 3.1.3.1, 3.1.3.31, 3.1.3.5
   inosine + phosphate <=> IMP(2-) + H2O  (intracellular)
   Genes: surE [AF0942] or MetaCyc_GJBC_896_MONOMER
   KEGG R01126

37. Inosine 5'-triphosphate pyrophosphohydrolase, EC 3.6.1.-, 3.6.1.19, 3.6.1.8
   H2O + ITP(3-) <=> H(+) + diphosphate(3-) + IMP(2-)  (intracellular)
   Genes: AF_RS11265 [AF2237]
   KEGG R00720

38. IMP 1,2-hydrolase (decyclizing), EC 2.1.2.3, 3.5.4.10
   IMP(2-) + H2O <=> 5-formamido-1-(5-phospho-D-ribosyl)imidazole-4-carboxamide(2-)  (intracellular)
   Genes: AF_RS09105 [AF1811] or MetaCyc_GJBC_1846_MONOMER
   KEGG R01127

39. 10-Formyltetrahydrofolate:5'-phosphoribosyl-5-amino-4-imidazolecarboxamide formyltransferase, EC 2.1.2.3
   10-formyltetrahydrofolate(2-) + 5-amino-1-(5-phospho-D-ribosyl)imidazole-4-carboxamide(2-) <=> 5-formamido-1-(5-phospho-D-ribosyl)imidazole-4-carboxamide(2-) + (6S)-5,6,7,8-tetrahydrofolate  (intracellular)
   Genes: AF_RS09105 [AF1811] or AF_RS00555 [AF0113] or AF_RS01275 [AF0256]
   KEGG R04560

40. 5-formaminoimidazole-4-carboxamide-1-beta-D-ribofuranosyl 5'-monophosphate synthetase, EC 6.3.4.-
   ATP + 5-amino-1-(5-phospho-D-ribosyl)imidazole-4-carboxamide(2-) + formate <=> 5-formamido-1-(5-phospho-D-ribosyl)imidazole-4-carboxamide(2-) + ADP + phosphate  (intracellular)
   Genes: AF_RS00555 [AF0113] or AF_RS01275 [AF0256] or AF_RS09105 [AF1811] or MetaCyc_GJBC_117_MONOMER or MetaCyc_GJBC_261_MONOMER
   KEGG R06975

41. 10-Formyltetrahydrofolate:5'-phosphoribosylglycinamide formyltransferase, EC 2.1.2.2
   H(+) + N(2)-formyl-N(1)-(5-phospho-D-ribosyl)glycinamide(2-) + (6S)-5,6,7,8-tetrahydrofolate <=> 10-formyltetrahydrofolate(2-) + N(1)-(5-phospho-D-ribosyl)glycinamide(1-)  (intracellular)
   Genes: AF_RS09105 [AF1811]
   KEGG R04325

42. 5-Phospho-D-ribosylamine:glycine ligase (ADP-forming), EC 6.3.4.13
   H(+) + N(1)-(5-phospho-D-ribosyl)glycinamide(1-) + ADP + phosphate <=> glycine + ATP + 5-phosphonato-D-ribosylaminium(1-)  (intracellular)
   Genes: purD [AF1157] or MetaCyc_GJBC_1182_MONOMER
   KEGG R04144

43. ATP:sulfate adenylyltransferase, EC 2.7.7.4
   H(+) + ATP + sulfate <=> diphosphate(3-) + adenosine 5'-phosphosulfate  (intracellular)
   Genes: sat [AF1667] or MetaCyc_GJBC_1701_MONOMER
   KEGG R00529

44. ATP:adenylylsulfate 3'-phosphotransferase, EC 2.7.1.25
   H(+) + 3'-phosphoadenosine-5'-phosphosulfate + ADP <=> adenosine 5'-phosphosulfate + ATP  (intracellular)
   Genes: cysC [AF0288] or MetaCyc_GJBC_296_MONOMER
   KEGG R00509

45. GTP diphosphohydrolase (diphosphate-forming), EC 3.5.4.25, 3.6.1.19, 3.6.1.55, 3.6.1.8, 3.6.1.9
   H2O + GTP <=> H(+) + diphosphate(3-) + GMP(3-)  (intracellular)
   Genes: AF_RS11265 [AF2237]
   KEGG R00426

46. Guanosine 5'-monophosphate phosphohydrolase, EC 3.1.3.1, 3.1.3.2, 3.1.3.25, 3.1.3.31, 3.1.3.5, 3.1.3.6, 3.6.1.11
   guanosine + phosphate <=> GMP(3-) + H2O  (intracellular)
   Genes: surE [AF0942] or MetaCyc_GJBC_896_MONOMER
   KEGG R01227

47. GMP:diphosphate 5-phospho-alpha-D-ribosyltransferase, EC 2.4.2.22, 2.4.2.7, 2.4.2.8
   guanine + 5-phosphoribosyl diphosphate <=> diphosphate(3-) + GMP(3-)  (intracellular)
   Genes: MetaCyc_GJBC_243_MONOMER or MetaCyc_GJBC_1824_MONOMER
   KEGG R01229

48. XTP pyrophosphohydrolase, EC 3.6.1.-, 3.6.1.19
   H(+) + diphosphate(3-) + 5'-xanthylate(2-) <=> XTP(3-) + H2O  (intracellular)
   Genes: AF_RS11265 [AF2237]
   KEGG R02720

49. 2'-Deoxyinosine-5'-triphosphate pyrophosphohydrolase, EC 3.6.1.-, 3.6.1.19
   dITP + H2O <=> H(+) + diphosphate(3-) + dIMP  (intracellular)
   Genes: AF_RS11265 [AF2237]
   KEGG R03531

50. GTP diphosphate-lyase (cyclizing; 3',5'-cyclic-GMP-forming), EC 4.6.1.1, 4.6.1.2
   diphosphate(3-) + 3',5'-cyclic GMP(1-) <=> GTP  (intracellular)
   Genes: cyaB [AF1988]
   KEGG R00434

51. XMP:pyrophosphate phosphoribosyltransferase, EC 2.4.2.22, 2.4.2.8
   9H-xanthine + 5-phosphoribosyl diphosphate <=> diphosphate(3-) + 5'-xanthylate(2-)  (intracellular)
   Genes: MetaCyc_GJBC_243_MONOMER or MetaCyc_GJBC_1824_MONOMER
   KEGG R02142

52. AMP:diphosphate phospho-D-ribosyltransferase, EC 2.4.2.7, 2.4.2.8
   adenine + 5-phosphoribosyl diphosphate <=> diphosphate(3-) + AMP  (intracellular)
   KEGG R00190

53. Xanthosine 5'-phosphate phosphohydrolase, EC 3.1.3.5
   H2O + 5'-xanthylate(2-) <=> xanthosine + phosphate  (intracellular)
   Genes: surE [AF0942] or MetaCyc_GJBC_896_MONOMER
   KEGG R02719

54. Xanthosine:orthophosphate ribosyltransferase, EC 2.4.2.-, 2.4.2.1
   9H-xanthine + alpha-D-ribose 1-phosphate(2-) <=> xanthosine + phosphate  (intracellular)
   Genes: MetaCyc_GJBC_1823_MONOMER
   KEGG R02297

55. 1-(5'-Phosphoribosyl)-5-amino-4-(N-succinocarboxamide)-imidazole AMP-lyase, EC 4.3.2.2
   (2S)-2-[5-amino-1-(5-O-phosphonato-beta-D-ribosyl)imidazole-4-carboxamido]succinate <=> 5-amino-1-(5-phospho-D-ribosyl)imidazole-4-carboxamide(2-) + fumarate(2-)  (intracellular)
   Genes: purB [AF2242] or MetaCyc_GJBC_2289_MONOMER
   KEGG R04559

56. 1-(5-Phosphoribosyl)-5-amino-4-carboxyimidazole:L-aspartate ligase (ADP-forming), EC 6.3.2.6
   H(+) + (2S)-2-[5-amino-1-(5-O-phosphonato-beta-D-ribosyl)imidazole-4-carboxamido]succinate + ADP + phosphate <=> ATP + L-aspartate(1-) + 5-amino-1-(5-phosphonato-D-ribosyl)imidazole-4-carboxylate  (intracellular)
   Genes: purC [AF1272] or MetaCyc_GJBC_1297_MONOMER
   KEGG R04591

57. 5-carboxyamino-1-(5-phospho-D-ribosyl)imidazole carboxymutase, EC 5.4.99.18
   5-amino-1-(5-phosphonato-D-ribosyl)imidazole-4-carboxylate <=> 5-carboxylatoamino-1-(5-O-phosphonato-D-ribosyl)imidazole(3-)  (intracellular)
   Genes: purE [AF1271]
   KEGG R07405

58. ATP:ADP phosphatransferase, EC 2.4.2.12, 2.7.4.6, 3.6.4.10
   ATP + ADP <=> ATP + ADP  (intracellular)
   Genes: ndk [AF0767]
   KEGG R00124

59. ATP:AMP phosphotransferase, EC 2.7.4.3
   AMP + ATP <=> 2 ADP  (intracellular)
   Genes: AF_RS03430 [AF0676] or MetaCyc_GJBC_691_MONOMER
   KEGG R00127

60. ATP:IDP phosphotransferase, EC 2.7.4.6
   H(+) + ATP + IDP <=> ITP(3-) + ADP  (intracellular)
   Genes: ndk [AF0767]
   KEGG R00722

61. ATP:dIDP phosphotransferase, EC 2.7.4.6
   dIDP + ATP <=> dITP + ADP  (intracellular)
   Genes: ndk [AF0767]
   KEGG R03530

62. ATP phosphohydrolase, EC 3.6.3.6
   H2O + ATP <=> H(+) + ADP + phosphate  (intracellular)
   Genes: AF_RS04135 [AF0814] or ahaH [AF1158] or AF_RS05870 [AF1159] or AF_RS05875 [AF1160] or AF_RS05885 [AF1162] or AF_RS05890 [AF1163] or ahaC [AF1164] or AF_RS05900 [AF1165] or AF_RS05905 [AF1166] or AF_RS05910 [AF1167] or AF_RS05915 [AF1168] or MetaCyc_GJBC_1418_MONOMER or MetaCyc_GJBC_1996_MONOMER or MetaCyc_GJBC_1987_MONOMER
   KEGG R00086

63. ATP:adenosine 5'-phosphotransferase, EC 2.7.1.20, 2.7.1.74
   H(+) + AMP + ADP <=> adenosine + ATP  (intracellular)
   Genes: surE [AF0942]
   KEGG R00185

64. Adenosine 5'-monophosphate phosphohydrolase, EC 3.1.3.1, 3.1.3.2, 3.1.3.31, 3.1.3.5, 3.1.3.6, 3.6.1.11, 3.6.1.5, 3.6.1.9
   adenosine + phosphate <=> AMP + H2O  (intracellular)
   Genes: surE [AF0942] or MetaCyc_GJBC_896_MONOMER
   KEGG R00183